A KEGG organism pathway
Organism: Methanococcus maripaludis C6 (Prokaryotes > Archaea > Methanobacteriota > Methanococcus)
The steps and any description are KEGG's general ones. This genome's genes are matched to them by orthology.

Reaction sequence 1:
(1) 2-Oxoglutarate + Acetyl-CoA => (R)-2-Hydroxybutane-1,2,4-tricarboxylate. Acetyl-CoA + H2O + 2-Oxoglutarate <=> (R)-2-Hydroxybutane-1,2,4-tricarboxylate + CoA (R00271, EC 2.3.3.14). Catalysed by methanogen homocitrate synthase: MmarC6_0797.
(2) (R)-2-Hydroxybutane-1,2,4-tricarboxylate => (Z)-But-1-ene-1,2,4-tricarboxylate. (R)-2-Hydroxybutane-1,2,4-tricarboxylate <=> (Z)-But-1-ene-1,2,4-tricarboxylate + H2O (R03444, EC 4.2.1.114). Catalysed by methanogen homoaconitase large subunit: MmarC6_1194; methanogen homoaconitase small subunit: MmarC6_0529.
(3) (Z)-But-1-ene-1,2,4-tricarboxylate => Homoisocitrate. Homoisocitrate <=> (Z)-But-1-ene-1,2,4-tricarboxylate + H2O (R04371, EC 4.2.1.114). Catalysed by methanogen homoaconitase large subunit: MmarC6_1194; methanogen homoaconitase small subunit: MmarC6_0529.
Alternative to steps 2-3: (R)-2-Hydroxybutane-1,2,4-tricarboxylate <=> Homoisocitrate (R09720, EC 4.2.1.114). Catalysed by methanogen homoaconitase large subunit: MmarC6_1194; methanogen homoaconitase small subunit: MmarC6_0529.
(4) Homoisocitrate => 2-Oxoadipate. Homoisocitrate + NAD+ <=> 2-Oxoadipate + CO2 + NADH + H+ (R01934, EC 1.1.1.87). Catalysed by methanogen homoisocitrate dehydrogenase: MmarC6_1775.
(5) 2-Oxoadipate + Acetyl-CoA => (R)-(Homo)2-citrate. 2-Oxoadipate + Acetyl-CoA + H2O <=> (R)-(Homo)2-citrate + CoA (R08331, EC 2.3.3.-). Catalysed by methanogen homocitrate synthase: MmarC6_0797.
(6) (R)-(Homo)2-citrate => cis-(Homo)2-aconitate. (R)-(Homo)2-citrate <=> cis-(Homo)2-aconitate + H2O (R10392, EC 4.2.1.114). Catalysed by methanogen homoaconitase large subunit: MmarC6_1194; methanogen homoaconitase small subunit: MmarC6_0529.
(7) cis-(Homo)2-aconitate => (-)-threo-Iso(homo)2-citrate. cis-(Homo)2-aconitate + H2O <=> (-)-threo-Iso(homo)2-citrate (R10393, EC 4.2.1.114). Catalysed by methanogen homoaconitase large subunit: MmarC6_1194; methanogen homoaconitase small subunit: MmarC6_0529.
Alternative to steps 6-7: (R)-(Homo)2-citrate <=> (-)-threo-Iso(homo)2-citrate (R10391, EC 4.2.1.114). Catalysed by methanogen homoaconitase large subunit: MmarC6_1194; methanogen homoaconitase small subunit: MmarC6_0529.
(8) (-)-threo-Iso(homo)2-citrate => 2-Oxopimelate. (-)-threo-Iso(homo)2-citrate + NAD+ <=> 2-Oxopimelate + CO2 + NADH + H+ (R08214, EC 1.1.1.-). Catalysed by methanogen homoisocitrate dehydrogenase: MmarC6_1775.
(9) 2-Oxopimelate + Acetyl-CoA => (R)-(Homo)3-citrate. 2-Oxopimelate + Acetyl-CoA + H2O <=> (R)-(Homo)3-citrate + CoA (R08332, EC 2.3.3.-). Catalysed by methanogen homocitrate synthase: MmarC6_0797.
(10) (R)-(Homo)3-citrate => cis-(Homo)3-aconitate. (R)-(Homo)3-citrate <=> cis-(Homo)3-aconitate + H2O (R10395, EC 4.2.1.114). Catalysed by methanogen homoaconitase large subunit: MmarC6_1194; methanogen homoaconitase small subunit: MmarC6_0529.
(11) cis-(Homo)3-aconitate => (-)-threo-Iso(homo)3-citrate. cis-(Homo)3-aconitate + H2O <=> (-)-threo-Iso(homo)3-citrate (R10396, EC 4.2.1.114). Catalysed by methanogen homoaconitase large subunit: MmarC6_1194; methanogen homoaconitase small subunit: MmarC6_0529.
Alternative to steps 10-11: (R)-(Homo)3-citrate <=> (-)-threo-Iso(homo)3-citrate (R10394, EC 4.2.1.114). Catalysed by methanogen homoaconitase large subunit: MmarC6_1194; methanogen homoaconitase small subunit: MmarC6_0529.
(12) (-)-threo-Iso(homo)3-citrate => 2-Oxosuberate. (-)-threo-Iso(homo)3-citrate + NAD+ <=> 2-Oxosuberate + CO2 + NADH + H+ (R08215, EC 1.1.1.-). Catalysed by methanogen homoisocitrate dehydrogenase: MmarC6_1775.

Reaction sequence 2:
(1) Pyruvate => (S)-2-Acetolactate. (S)-2-Acetolactate + CO2 <=> 2 Pyruvate (R00226, EC 2.2.1.6). Catalysed by acetolactate synthase I/II/III large subunit: MmarC6_0239, MmarC6_0810; acetolactate synthase I/III small subunit: MmarC6_0238.
(2) (S)-2-Acetolactate <=> 3-Hydroxy-3-methyl-2-oxobutanoic acid (R05071, EC 1.1.1.86). Catalysed by ketol-acid reductoisomerase: MmarC6_0233.
(3) 3-Hydroxy-3-methyl-2-oxobutanoic acid => (R)-2,3-Dihydroxy-3-methylbutanoate. (R)-2,3-Dihydroxy-3-methylbutanoate + NADP+ <=> 3-Hydroxy-3-methyl-2-oxobutanoic acid + NADPH + H+ (R04440, EC 1.1.1.86). Catalysed by ketol-acid reductoisomerase: MmarC6_0233.
Alternative to steps 2-3: (S)-2-Acetolactate => (R)-2,3-Dihydroxy-3-methylbutanoate. (R)-2,3-Dihydroxy-3-methylbutanoate + NADP+ <=> (S)-2-Acetolactate + NADPH + H+ (R04439, EC 1.1.1.86). Catalysed by ketol-acid reductoisomerase: MmarC6_0233.
(4) (R)-2,3-Dihydroxy-3-methylbutanoate => 3-Methyl-2-oxobutanoic acid. (R)-2,3-Dihydroxy-3-methylbutanoate <=> 3-Methyl-2-oxobutanoic acid + H2O (R04441, EC 4.2.1.9). Catalysed by dihydroxy-acid dehydratase: MmarC6_0633.
(5) 3-Methyl-2-oxobutanoic acid <=> L-Valine. L-Valine + 2-Oxoglutarate <=> 3-Methyl-2-oxobutanoic acid + L-Glutamate (R01214, EC 2.6.1.42). Catalysed by branched-chain amino acid aminotransferase: MmarC6_0820.
(6) New starting compound: 2-Oxobutanoate => (S)-2-Aceto-2-hydroxybutanoate. Pyruvate + 2-Oxobutanoate <=> (S)-2-Aceto-2-hydroxybutanoate + CO2 (R08648, EC 2.2.1.6). Catalysed by acetolactate synthase I/II/III large subunit: MmarC6_0239, MmarC6_0810; acetolactate synthase I/III small subunit: MmarC6_0238.
(7) (S)-2-Aceto-2-hydroxybutanoate <=> (R)-3-Hydroxy-3-methyl-2-oxopentanoate (R05069, EC 1.1.1.86). Catalysed by ketol-acid reductoisomerase: MmarC6_0233.
(8) (R)-3-Hydroxy-3-methyl-2-oxopentanoate => (R)-2,3-Dihydroxy-3-methylpentanoate. (R)-2,3-Dihydroxy-3-methylpentanoate + NADP+ <=> (R)-3-Hydroxy-3-methyl-2-oxopentanoate + NADPH + H+ (R05068, EC 1.1.1.86). Catalysed by ketol-acid reductoisomerase: MmarC6_0233.
(9) (R)-2,3-Dihydroxy-3-methylpentanoate => (S)-3-Methyl-2-oxopentanoic acid. (R)-2,3-Dihydroxy-3-methylpentanoate <=> (S)-3-Methyl-2-oxopentanoic acid + H2O (R05070, EC 4.2.1.9). Catalysed by dihydroxy-acid dehydratase: MmarC6_0633.
(10) (S)-3-Methyl-2-oxopentanoic acid <=> L-Isoleucine. L-Isoleucine + 2-Oxoglutarate <=> (S)-3-Methyl-2-oxopentanoic acid + L-Glutamate (R02199, EC 2.6.1.42). Catalysed by branched-chain amino acid aminotransferase: MmarC6_0820.

Reaction sequence 3:
(1) L-Glutamate => N-Acetyl-L-glutamate. Acetyl-CoA + L-Glutamate <=> CoA + N-Acetyl-L-glutamate (R00259, EC 2.3.1.1). Catalysed by glutamate N-acetyltransferase / amino-acid N-acetyltransferase: MmarC6_1758.
(2) N-Acetyl-L-glutamate => N-Acetyl-L-glutamate 5-phosphate. ATP + N-Acetyl-L-glutamate <=> ADP + N-Acetyl-L-glutamate 5-phosphate (R02649, EC 2.7.2.8). Catalysed by acetylglutamate kinase: MmarC6_0887.
(3) N-Acetyl-L-glutamate 5-phosphate => N-Acetyl-L-glutamate 5-semialdehyde. N-Acetyl-L-glutamate 5-semialdehyde + Orthophosphate + NADP+ <=> N-Acetyl-L-glutamate 5-phosphate + NADPH + H+ (R03443, EC 1.2.1.38). Catalysed by N-acetyl-gamma-glutamyl-phosphate reductase: MmarC6_0836.
(4) N-Acetyl-L-glutamate 5-semialdehyde => N-Acetylornithine. N-Acetylornithine + 2-Oxoglutarate <=> N-Acetyl-L-glutamate 5-semialdehyde + L-Glutamate (R02283, EC 2.6.1.11). Catalysed by acetylornithine/N-succinyldiaminopimelate aminotransferase: MmarC6_1566.
(5) N-Acetylornithine => L-Ornithine. N-Acetylornithine + L-Glutamate <=> L-Ornithine + N-Acetyl-L-glutamate (R02282, EC 2.3.1.35). Catalysed by glutamate N-acetyltransferase / amino-acid N-acetyltransferase: MmarC6_1758.

Reaction sequence 4:
(1) Pyruvate => (R)-2-Methylmalate. Acetyl-CoA + Pyruvate + H2O <=> (R)-2-Methylmalate + CoA (R07399, EC 2.3.3.21). Catalysed by (R)-citramalate synthase: MmarC6_1641.
(2) (R)-2-Methylmalate => 2-Methylmaleate. (R)-2-Methylmalate <=> 2-Methylmaleate + H2O (R03896, EC 4.2.1.35). Catalysed by 3-isopropylmalate/(R)-2-methylmalate dehydratase large subunit: MmarC6_1520; 3-isopropylmalate/(R)-2-methylmalate dehydratase small subunit: MmarC6_0816.
(3) 2-Methylmaleate => D-erythro-3-Methylmalate. 2-Methylmaleate + H2O <=> D-erythro-3-Methylmalate (R03898, EC 4.2.1.35). Catalysed by 3-isopropylmalate/(R)-2-methylmalate dehydratase large subunit: MmarC6_1520; 3-isopropylmalate/(R)-2-methylmalate dehydratase small subunit: MmarC6_0816.
(4) D-erythro-3-Methylmalate => 2-Oxobutanoate. 2-Oxobutanoate + CO2 + NADH + H+ <=> D-erythro-3-Methylmalate + NAD+ (R00994, EC 1.1.1.85). Catalysed by 3-isopropylmalate dehydrogenase: MmarC6_0353.

Reaction sequence 5:
(1) 3-Methyl-2-oxobutanoic acid + Acetyl-CoA => alpha-Isopropylmalate. alpha-Isopropylmalate + CoA <=> Acetyl-CoA + 3-Methyl-2-oxobutanoic acid + H2O (R01213, EC 2.3.3.13). Catalysed by 2-isopropylmalate synthase: MmarC6_1596.
(2) alpha-Isopropylmalate => (2R,3S)-3-Isopropylmalate. alpha-Isopropylmalate <=> 2-Isopropylmaleate + H2O (R03968, EC 4.2.1.33). Catalysed by 3-isopropylmalate/(R)-2-methylmalate dehydratase large subunit: MmarC6_1520; 3-isopropylmalate/(R)-2-methylmalate dehydratase small subunit: MmarC6_0816. Then: (2R,3S)-3-Isopropylmalate <=> 2-Isopropylmaleate + H2O (R04001, EC 4.2.1.33). Catalysed by 3-isopropylmalate/(R)-2-methylmalate dehydratase large subunit: MmarC6_1520; 3-isopropylmalate/(R)-2-methylmalate dehydratase small subunit: MmarC6_0816.
(3) (2R,3S)-3-Isopropylmalate => 4-Methyl-2-oxopentanoate. (2R,3S)-3-Isopropylmalate + NAD+ <=> (2S)-2-Isopropyl-3-oxosuccinate + NADH + H+ (R04426, EC 1.1.1.85). Catalysed by 3-isopropylmalate dehydrogenase: MmarC6_0353. Then: 4-Methyl-2-oxopentanoate + CO2 <=> (2S)-2-Isopropyl-3-oxosuccinate (R01652). Non-enzymatic.

Further reactions:
L-Aspartate => 4-Phospho-L-aspartate. ATP + L-Aspartate <=> ADP + 4-Phospho-L-aspartate (R00480, EC 2.7.2.4). Catalysed by aspartate kinase: MmarC6_1642.
4-Phospho-L-aspartate => L-Aspartate 4-semialdehyde. L-Aspartate 4-semialdehyde + Orthophosphate + NADP+ <=> 4-Phospho-L-aspartate + NADPH + H+ (R02291, EC 1.2.1.11). Catalysed by aspartate-semialdehyde dehydrogenase: MmarC6_1282.
2-Oxoglutarate <=> L-Glutamate. L-Alanine + 2-Oxoglutarate <=> Pyruvate + L-Glutamate (R00258, EC 2.6.1.2). Catalysed by alanine-synthesizing transaminase: MmarC6_1277.
Links 2-Oxoglutarate + L-Phenylalanine and L-Glutamate + Phenylpyruvate. L-Phenylalanine + 2-Oxoglutarate <=> Phenylpyruvate + L-Glutamate (R00694, EC 2.6.1.1). Catalysed by aspartate aminotransferase: MmarC6_1587.
Links 2-Oxoglutarate + L-Tyrosine and L-Glutamate + 3-(4-Hydroxyphenyl)pyruvate. L-Tyrosine + 2-Oxoglutarate <=> 3-(4-Hydroxyphenyl)pyruvate + L-Glutamate (R00734, EC 2.6.1.1). Catalysed by aspartate aminotransferase: MmarC6_1587.
2-Oxoglutarate => Succinyl-CoA. 2 Reduced ferredoxin + Succinyl-CoA + CO2 + 2 H+ <=> 2 Oxidized ferredoxin + 2-Oxoglutarate + CoA (R01197, EC 1.2.7.11, 1.2.7.3). Catalysed by 2-oxoglutarate/2-oxoacid ferredoxin oxidoreductase subunit alpha: MmarC6_0645, MmarC6_0946; 2-oxoglutarate/2-oxoacid ferredoxin oxidoreductase subunit beta: MmarC6_0646, MmarC6_1357; 2-oxoglutarate ferredoxin oxidoreductase subunit delta: MmarC6_0984; 2-oxoglutarate ferredoxin oxidoreductase subunit gamma: MmarC6_1358.
2-Oxoglutarate => Succinyl-CoA. 2-Oxoglutarate + CoA + NAD+ <=> Succinyl-CoA + CO2 + NADH + H+ (R08549, EC 1.2.1.105). Catalysed by dihydrolipoyl dehydrogenase: MmarC6_1341.
Homoisocitrate => Oxaloglutarate. Homoisocitrate + NAD+ <=> Oxaloglutarate + NADH + H+ (R04862, EC 1.1.1.87). Catalysed by methanogen homoisocitrate dehydrogenase: MmarC6_1775.
Oxaloglutarate => 2-Oxoadipate. Oxaloglutarate <=> 2-Oxoadipate + CO2 (R01936, EC 1.1.1.87). Catalysed by methanogen homoisocitrate dehydrogenase: MmarC6_1775.
2-Oxoadipate => Glutaryl-CoA. 2-Oxoadipate + CoA + NAD+ <=> Glutaryl-CoA + CO2 + NADH + H+ (R01933, EC 1.2.1.-). Catalysed by dihydrolipoyl dehydrogenase: MmarC6_1341.
2-Oxoadipate <=> L-2-Aminoadipate. L-2-Aminoadipate + 2-Oxoglutarate <=> 2-Oxoadipate + L-Glutamate (R01939, EC 2.6.1.39). Catalysed by 2-aminoadipate transaminase: MmarC6_0851.
Pyruvate => Acetyl-CoA. Pyruvate + CoA + NAD+ <=> Acetyl-CoA + CO2 + NADH + H+ (R00209, EC 1.2.1.104). Catalysed by dihydrolipoyl dehydrogenase: MmarC6_1341.
Pyruvate => Acetyl-CoA. 2 Reduced ferredoxin + Acetyl-CoA + CO2 + 2 H+ <=> 2 Oxidized ferredoxin + Pyruvate + CoA (R01196, EC 1.2.7.1, 1.2.7.11). Catalysed by pyruvate ferredoxin oxidoreductase alpha subunit: MmarC6_1169; pyruvate ferredoxin oxidoreductase beta subunit: MmarC6_1170; pyruvate ferredoxin oxidoreductase delta subunit: MmarC6_1168; pyruvate ferredoxin oxidoreductase gamma subunit: MmarC6_1167; 2-oxoglutarate/2-oxoacid ferredoxin oxidoreductase subunit alpha: MmarC6_0645, MmarC6_0946; 2-oxoglutarate/2-oxoacid ferredoxin oxidoreductase subunit beta: MmarC6_0646, MmarC6_1357.
(S)-2-Acetolactate => (R)-Acetoin. (S)-2-Acetolactate <=> (R)-Acetoin + CO2 (R02948, EC 4.1.1.5). Catalysed by acetolactate decarboxylase: MmarC6_0278.
3-Methyl-2-oxobutanoic acid => 2-Methylpropanoyl-CoA. 3-Methyl-2-oxobutanoic acid + CoA + NAD+ <=> 2-Methylpropanoyl-CoA + CO2 + NADH + H+ (R01210, EC 1.2.1.25). Catalysed by dihydrolipoyl dehydrogenase: MmarC6_1341.
3-Methyl-2-oxobutanoic acid => 2-Methylpropanoyl-CoA. 3-Methyl-2-oxobutanoic acid + CoA + 2 Oxidized ferredoxin <=> 2-Methylpropanoyl-CoA + CO2 + 2 Reduced ferredoxin + H+ (R07160, EC 1.2.7.7). Catalysed by 2-oxoisovalerate ferredoxin oxidoreductase alpha subunit: MmarC6_1401; 2-oxoisovalerate ferredoxin oxidoreductase beta subunit: MmarC6_1402; 2-oxoisovalerate ferredoxin oxidoreductase delta subunit: MmarC6_1400.
2-Oxobutanoate => Propanoyl-CoA. 2 Oxidized ferredoxin + 2-Oxobutanoate + CoA <=> 2 Reduced ferredoxin + Propanoyl-CoA + CO2 + 2 H+ (R01199, EC 1.2.7.1). Catalysed by pyruvate ferredoxin oxidoreductase alpha subunit: MmarC6_1169; pyruvate ferredoxin oxidoreductase beta subunit: MmarC6_1170; pyruvate ferredoxin oxidoreductase delta subunit: MmarC6_1168; pyruvate ferredoxin oxidoreductase gamma subunit: MmarC6_1167.
2-Oxobutanoate <=> (S)-2-Aminobutanoate. (S)-2-Aminobutanoate + 2-Oxoglutarate <=> 2-Oxobutanoate + L-Glutamate (R10991, EC 2.6.1.42). Catalysed by branched-chain amino acid aminotransferase: MmarC6_0820.
(S)-3-Methyl-2-oxopentanoic acid => (S)-2-Methylbutanoyl-CoA. (S)-3-Methyl-2-oxopentanoic acid + CoA + NAD+ <=> (S)-2-Methylbutanoyl-CoA + CO2 + NADH + H+ (R03171, EC 1.2.1.25). Catalysed by dihydrolipoyl dehydrogenase: MmarC6_1341.
(S)-3-Methyl-2-oxopentanoic acid => (S)-2-Methylbutanoyl-CoA. (S)-3-Methyl-2-oxopentanoic acid + CoA + 2 Oxidized ferredoxin <=> (S)-2-Methylbutanoyl-CoA + CO2 + 2 Reduced ferredoxin + H+ (R08567, EC 1.2.7.7). Catalysed by 2-oxoisovalerate ferredoxin oxidoreductase alpha subunit: MmarC6_1401; 2-oxoisovalerate ferredoxin oxidoreductase beta subunit: MmarC6_1402; 2-oxoisovalerate ferredoxin oxidoreductase delta subunit: MmarC6_1400.
Oxaloacetate <=> L-Aspartate. L-Aspartate + 2-Oxoglutarate <=> Oxaloacetate + L-Glutamate (R00355, EC 2.6.1.1). Catalysed by aspartate aminotransferase: MmarC6_1587.
alpha-Isopropylmalate => (2R,3S)-3-Isopropylmalate. (2R,3S)-3-Isopropylmalate <=> alpha-Isopropylmalate (R10170, EC 4.2.1.33). Catalysed by 3-isopropylmalate/(R)-2-methylmalate dehydratase large subunit: MmarC6_1520; 3-isopropylmalate/(R)-2-methylmalate dehydratase small subunit: MmarC6_0816.
(2R,3S)-3-Isopropylmalate => 4-Methyl-2-oxopentanoate. (2R,3S)-3-Isopropylmalate + NAD+ <=> 4-Methyl-2-oxopentanoate + CO2 + NADH + H+ (R10052, EC 1.1.1.85). Catalysed by 3-isopropylmalate dehydrogenase: MmarC6_0353.
4-Methyl-2-oxopentanoate <=> L-Leucine. L-Leucine + 2-Oxoglutarate <=> 4-Methyl-2-oxopentanoate + L-Glutamate (R01090, EC 2.6.1.42). Catalysed by branched-chain amino acid aminotransferase: MmarC6_0820.
4-Methyl-2-oxopentanoate => 3-Methylbutanoyl-CoA. 4-Methyl-2-oxopentanoate + CoA + NAD+ <=> 3-Methylbutanoyl-CoA + CO2 + NADH + H+ (R01651, EC 1.2.1.25). Catalysed by dihydrolipoyl dehydrogenase: MmarC6_1341.
4-Methyl-2-oxopentanoate => 3-Methylbutanoyl-CoA. 4-Methyl-2-oxopentanoate + CoA + 2 Oxidized ferredoxin <=> 3-Methylbutanoyl-CoA + CO2 + 2 Reduced ferredoxin + H+ (R08566, EC 1.2.7.7). Catalysed by 2-oxoisovalerate ferredoxin oxidoreductase alpha subunit: MmarC6_1401; 2-oxoisovalerate ferredoxin oxidoreductase beta subunit: MmarC6_1402; 2-oxoisovalerate ferredoxin oxidoreductase delta subunit: MmarC6_1400.
L-Alanine <=> Pyruvate. L-Alanine + Glyoxylate <=> Pyruvate + Glycine (R00369, EC 2.6.1.-). Catalysed by 2-aminoadipate transaminase: MmarC6_0851.
2-(2'-Methylthio)ethylmalic acid <=> 3-(2'-Methylthio)ethylmalic acid (R08620, EC 4.2.1.170). Catalysed by 3-isopropylmalate/(R)-2-methylmalate dehydratase large subunit: MmarC6_1520.
Links 2-Oxo-5-methylthiopentanoic acid and Homomethionine. 2-Oxo-5-methylthiopentanoic acid + L-Amino acid <=> Homomethionine + 2-Oxo acid (R08622, EC 2.6.1.-). Catalysed by branched-chain amino acid aminotransferase: MmarC6_0820.
2-(3'-Methylthio)propylmalic acid <=> 3-(3'-Methylthio)propylmalic acid (R08624, EC 4.2.1.170). Catalysed by 3-isopropylmalate/(R)-2-methylmalate dehydratase large subunit: MmarC6_1520.
Links 2-Oxo-6-methylthiohexanoic acid and Dihomomethionine. 2-Oxo-6-methylthiohexanoic acid + L-Amino acid <=> Dihomomethionine + 2-Oxo acid (R08626, EC 2.6.1.-). Catalysed by branched-chain amino acid aminotransferase: MmarC6_0820.
2-(4'-Methylthio)butylmalic acid <=> 3-(4'-Methylthio)butylmalic acid (R08628, EC 4.2.1.170). Catalysed by 3-isopropylmalate/(R)-2-methylmalate dehydratase large subunit: MmarC6_1520.
2-(5'-Methylthio)pentylmalic acid <=> 3-(5'-Methylthio)pentylmalic acid (R08634, EC 4.2.1.170). Catalysed by 3-isopropylmalate/(R)-2-methylmalate dehydratase large subunit: MmarC6_1520.
2-(6'-Methylthio)hexylmalic acid <=> 3-(6'-Methylthio)hexylmalic acid (R08641, EC 4.2.1.170). Catalysed by 3-isopropylmalate/(R)-2-methylmalate dehydratase large subunit: MmarC6_1520.
2-(7'-Methylthio)heptylmalic acid <=> 3-(7'-Methylthio)heptylmalic acid (R08645, EC 4.2.1.170). Catalysed by 3-isopropylmalate/(R)-2-methylmalate dehydratase large subunit: MmarC6_1520.

This pathway is 2-Oxocarboxylic acid metabolism - Methanococcus maripaludis C6.
KEGG pathway mmx01210
Class: Pathway map

2-Oxocarboxylic acids, also called 2-oxo acids and alpha-keto acids, are the most elementary set of metabolites that includes pyruvate (2-oxopropanoate), 2-oxobutanoate, oxaloacetate (2-oxosuccinate) and 2-oxoglutarate. This diagram illustrates the architecture of chain extension and modification reaction modules for 2-oxocarboxylic acids. The chain extension module RM001 is a tricarboxylic pathway where acetyl-CoA derived carbon is used to extend the chain length by one. The chain modification modules RM002 (including RM032) and RM033, together with a reductive amination step (RC00006 or RC00036), generate basic and branched-chain amino acids, respectively. The modification module RM030 is used in the biosynthesis of glucosinolates, a class of plant secondary metabolites, for conversion to oxime followed by addition of thio-glucose moiety. Furthermore, the chain extension from 2-oxoadipate to 2-oxosuberate is followed by coenzyme B biosynthesis in methonogenic archaea.

Modules complete in this genome:
Valine/isoleucine biosynthesis, pyruvate => valine / 2-oxobutanoate => isoleucine (M00019)
Ornithine biosynthesis, glutamate => ornithine (M00028)
Isoleucine biosynthesis, pyruvate => 2-oxobutanoate (M00535)
2-Oxocarboxylic acid chain extension, 2-oxoglutarate => 2-oxoadipate => 2-oxopimelate => 2-oxosuberate (M00608)
Leucine biosynthesis, 2-oxoisovalerate => 2-oxoisocaproate (M00432)
Pyruvate oxidation, pyruvate => acetyl-CoA (M00307)

Related pathways:
Citrate cycle (TCA cycle); Arginine biosynthesis; Alanine, aspartate and glutamate metabolism; Glycine, serine and threonine metabolism; Cysteine and methionine metabolism; Valine, leucine and isoleucine biosynthesis; Lysine biosynthesis; Lysine degradation; Pyruvate metabolism; Propanoate metabolism; Methane metabolism
